Cardiolipin Biosynthesis CL(15:0/18:0/19:0/i-22:0) (PW305469)

Organism: Mus musculus
Category: Metabolic
Propagated by homology from PW223494

Description
Cardiolipin (CL) is an important component of the inner mitochondrial membrane where it constitutes about 20% of the total lipid composition. It is essential for the optimal function of numerous enzymes that are involved in mitochondrial energy metabolism (Wikipedia). Cardiolipin biosynthesis occurs mainly in the mitochondria, but there also exists an alternative synthesis route for CDP-diacylglycerol that takes place in the endoplasmic reticulum. This second route may supplement this pathway. All membrane-localized enzymes are coloured dark green in the image. First, dihydroxyacetone phosphate (or glycerone phosphate) from glycolysis is used by the cytosolic enzyme glycerol-3-phosphate dehydrogenase [NAD(+)] to synthesize sn-glycerol 3-phosphate. Second, the mitochondrial outer membrane enzyme glycerol-3-phosphate acyltransferase esterifies an acyl-group to the sn-1 position of sn-glycerol 3-phosphate to form 1-acyl-sn-glycerol 3-phosphate (lysophosphatidic acid or LPA). Third, the enzyme 1-acyl-sn-glycerol-3-phosphate acyltransferase converts LPA into phosphatidic acid (PA or 1,2-diacyl-sn-glycerol 3-phosphate) by esterifying an acyl-group to the sn-2 position of the glycerol backbone. PA is then transferred to the inner mitochondrial membrane to continue cardiolipin synthesis. Fourth, magnesium-dependent phosphatidate cytidylyltransferase catalyzes the conversion of PA into CDP-diacylglycerol. Fifth, CDP-diacylglycerol--glycerol-3-phosphate 3-phosphatidyltransferase synthesizes phosphatidylglycerophosphate (PGP). Sixth, phosphatidylglycerophosphatase and protein-tyrosine phosphatase dephosphorylates PGP to form phosphatidylglycerol (PG). Last, cardiolipin synthase catalyzes the synthesis of cardiolipin by transferring a phosphatidyl group from a second CDP-diacylglycerol to PG. It requires a divalent metal cation cofactor.

Reactions among these elements
1. Dihydroxyacetone phosphate + NADH => Glycerol 3-phosphate + NAD; enzyme: Glycerol-3-phosphate dehydrogenase [NAD(+)], cytoplasmic (Gpd1)
2. CDP-DG(15:0/15:0) + Glycerol 3-phosphate => PGP(15:0/15:0) + Cytidine monophosphate; enzyme: CDP-diacylglycerol--glycerol-3-phosphate 3-phosphatidyltransferase, mitochondrial

Proteins
Glycerol-3-phosphate dehydrogenase [NAD(+)], cytoplasmic (Gpd1, P13707); Glycerol-3-phosphate dehydrogenase [NAD(+)], cytoplasmic (Gpd1, Q5DTS5); 1-Acyl-sn-glycerol-3-phosphate acyltransferase epsilon (Agpat5, Q9D1E8); 1-acyl-sn-glycerol-3-phosphate acyltransferase epsilon (Agpat5, Q8CGN6); Phosphatidate cytidylyltransferase 2 (Cds2, Q99L43); Phosphatidate cytidylyltransferase 2 (Cds2, Q6NSU1); CDP-diacylglycerol--glycerol-3-phosphate 3-phosphatidyltransferase, mitochondrial (Pgs1, Q8BHF7); CDP-diacylglycerol--glycerol-3-phosphate 3-phosphatidyltransferase, mitochondrial (Pgs1, Q8R4R7); Phosphatidylglycerophosphatase and protein-tyrosine phosphatase 1 (Ptpmt1, Q66GT5); Phosphatidylglycerophosphatase and protein-tyrosine phosphatase 1 (Ptpmt1, Q9D622); Glycerol-3-phosphate acyltransferase; Cardiolipin synthase

Genes in the diagram
Gpam, Crls1

Metabolites
CDP-DG(15:0/15:0); Coenzyme A; Cytidine monophosphate; Cytidine triphosphate; Dihydroxyacetone phosphate; Glycerol 3-phosphate; Hydrogen Ion; LysoPA(15:0/0:0); NAD; NADH; Oleoyl-CoA; PA(15:0/15:0); PG(16:0/16:0); PGP(15:0/15:0); Phosphate; Pyrophosphate; Tetradecanoyl-CoA ; Water